Starch and sucrose metabolism in Streptococcus thermophilus LMG 18311
Subsystem of AGORA 1.03 Streptococcus thermophilus LMG 18311, a genome-scale metabolic model of Streptococcus thermophilus LMG 18311. It holds 12 reactions and 8 genes.

1. Amylomaltase (maltotriose), EC 2.4.1.25
   Maltose + maltotriose => D-glucose + Maltotetraose  (cytosol)
   Genes: 264199.4.peg.1006

2. Amylomaltase (maltotetraose), EC 2.4.1.25
   Maltose + Maltotetraose => D-glucose + maltopentaose  (cytosol)
   Genes: 264199.4.peg.1006

3. Amylomaltase (maltopentaose), EC 2.4.1.25
   Maltose + maltopentaose => D-glucose + Maltohexaose  (cytosol)
   Genes: 264199.4.peg.1006

4. Amylomaltase (maltohexaose), EC 2.4.1.25
   Maltose + Maltohexaose => D-glucose + maltoheptaose  (cytosol)
   Genes: 264199.4.peg.1006

5. Maltodextrin phosphorylase (maltoheptaose), EC 2.4.1.1
   maltoheptaose + phosphate <=> D-Glucose 1-phosphate + Maltohexaose  (cytosol)
   Genes: 264199.4.peg.1005

6. Glycogen phosphorylase
   Glycogen + H+ + phosphate <=> D-Glucose 1-phosphate + glycogen(n-1)  (cytosol)
   Genes: 264199.4.peg.1005

7. Maltodextrin phosphorylase (maltopentaose), EC 2.4.1.1
   maltopentaose + phosphate <=> D-Glucose 1-phosphate + Maltotetraose  (cytosol)
   Genes: 264199.4.peg.1005

8. Maltodextrin phosphorylase (maltohexaose), EC 2.4.1.1
   Maltohexaose + phosphate <=> D-Glucose 1-phosphate + maltopentaose  (cytosol)
   Genes: 264199.4.peg.1005

9. beta-fructofuranosidase, EC 3.2.1.26
   H2O + Sucrose 6-phosphate => D-Fructose + D-Glucose 6-phosphate  (cytosol)
   Genes: 264199.4.peg.1710

10. maltose O-acetyltransferase, EC 2.3.1.79
   Acetyl-CoA + Maltose <=> Acetyl-maltose + CoA  (cytosol)
   Genes: 264199.4.peg.1076

11. trehalose-6-phosphate hydrolase, EC 3.2.1.122, 3.2.1.93
   H2O + alpha,alpha-Trehalose 6-phosphate => D-Glucose 6-phosphate + D-glucose  (cytosol)
   Genes: 264199.4.peg.1870 and 264199.4.peg.1871 and 264199.4.peg.1872

12. UDPglucose Pyrophosphohydrolase, EC 3.6.1.45, 3.6.1.8, 3.6.1.9
   H2O + UDPglucose => D-Glucose 1-phosphate + 2 H+ + UMP  (cytosol)
   Genes: 264199.4.peg.973